output_orthofinder_from_sf301 (PaulineGHG/aucomana): UDP-N-acetylmuramoyl-pentapeptide biosynthesis II (lysine-containing)
Organism: an organism or community that the file does not name
6 reactions and 7 genes.

1. D-alanine-D-alanine ligase B
   2 D-alanine + ATP -> H+ + D-alanyl-D-alanine + phosphate + ADP  (cytosol)
   Genes: (ECIAI1_0091) or (ECIAI1_0377)

2. glutamate racemase
   L-glutamate <-> D-glutamate  (cytosol)
   Genes: ECIAI1_4177

3. UDP-N-acetylmuramoylalanine-D-glutamate ligase
   UDP-N-acetyl-α-D-muramoyl-L-alanine + ATP + D-glutamate -> UDP-N-acetyl-α-D-muramoyl-L-alanyl-D-glutamate + phosphate + ADP + H+  (cytosol)
   Genes: ECIAI1_0087

4. UDP-N-glucosamine 1-carboxyvinyltransferase
   UDP-N-acetyl-α-D-glucosamine + phosphoenolpyruvate -> UDP-N-acetyl-α-D-glucosamine-enolpyruvate + phosphate  (cytosol)
   Genes: ECIAI1_3337

5. UDP-N-acetylenolpyruvoylglucosamine reductase
   H+ + NADPH + UDP-N-acetyl-α-D-glucosamine-enolpyruvate -> NADP+ + UDP-N-acetyl-α-D-muramate  (cytosol)
   Genes: ECIAI1_4189

6. L-alanine adding enzyme, UDP-N-acetyl-muramate:alanine ligase
   L-alanine + ATP + UDP-N-acetyl-α-D-muramate -> H+ + UDP-N-acetyl-α-D-muramoyl-L-alanine + phosphate + ADP  (cytosol)
   Genes: ECIAI1_0090